ectoine biosynthesis in an organism or community that the file does not name
Subsystem of ecoli_k12-draft (kshitijtandon/fisabio-gapseq-workshop), a genome-scale metabolic model of an organism or community that the file does not name. It holds 3 reactions and 4 genes.

1. ATP:L-aspartate 4-phosphotransferase, EC 2.7.2.4
   ATP + L-Aspartate <-> ADP + 4-Phospho-L-aspartate  (cytosol)
   Genes: NP_414543.1 or NP_418375.1

2. L-Aspartate-4-semialdehyde:NADP+ oxidoreductase (phosphorylating), EC 1.2.1.11
   Phosphate + NADP + L-Aspartate4-semialdehyde <-> H+ + NADPH + 4-Phospho-L-aspartate  (cytosol)
   Genes: NP_417891.1

3. L-2,4-diaminobutyrate:2-oxoglutarate 4-aminotransferase, EC 2.6.1.76
   L-Glutamate + L-Aspartate4-semialdehyde <-> 2-Oxoglutarate + L-2,4-Diaminobutyrate  (cytosol)
   Genes: NP_417148.1